A KEGG organism pathway
Organism: Nitrospira tepida (Prokaryotes > Bacteria > Nitrospirota > Nitrospira) (part 1 of 2)
Genes are placed on KEGG's reference pathway by orthology. The organism may not use every step.

## Reaction sequence 1
1) Pyruvate <=> (S)-2-Acetolactate. (S)-2-Acetolactate + CO2 <=> 2 Pyruvate (R00226, EC 2.2.1.6). Catalysed by acetolactate synthase I/II/III large subunit: DNFV4_01293, DNFV4_03522; acetolactate synthase I/III small subunit: DNFV4_01294.
2) (S)-2-Acetolactate <=> 3-Hydroxy-3-methyl-2-oxobutanoic acid (R05071, EC 1.1.1.86). Catalysed by ketol-acid reductoisomerase: DNFV4_01295.
3) 3-Hydroxy-3-methyl-2-oxobutanoic acid <=> (R)-2,3-Dihydroxy-3-methylbutanoate. (R)-2,3-Dihydroxy-3-methylbutanoate + NADP+ <=> 3-Hydroxy-3-methyl-2-oxobutanoic acid + NADPH + H+ (R04440, EC 1.1.1.86). Catalysed by ketol-acid reductoisomerase: DNFV4_01295.
Alternative to steps 2-3: (S)-2-Acetolactate => (R)-2,3-Dihydroxy-3-methylbutanoate. (R)-2,3-Dihydroxy-3-methylbutanoate + NADP+ <=> (S)-2-Acetolactate + NADPH + H+ (R04439, EC 1.1.1.86). Catalysed by ketol-acid reductoisomerase: DNFV4_01295.
4) (R)-2,3-Dihydroxy-3-methylbutanoate <=> 3-Methyl-2-oxobutanoic acid. (R)-2,3-Dihydroxy-3-methylbutanoate <=> 3-Methyl-2-oxobutanoic acid + H2O (R04441, EC 4.2.1.9). Catalysed by dihydroxy-acid dehydratase: DNFV4_03601.
5) 3-Methyl-2-oxobutanoic acid <=> L-Valine. L-Valine + 2-Oxoglutarate <=> 3-Methyl-2-oxobutanoic acid + L-Glutamate (R01214, EC 2.6.1.42). Catalysed by branched-chain amino acid aminotransferase: DNFV4_01378, DNFV4_03001, DNFV4_03886.
6) New starting compound: 2-Oxobutanoate <=> (S)-2-Aceto-2-hydroxybutanoate. Pyruvate + 2-Oxobutanoate <=> (S)-2-Aceto-2-hydroxybutanoate + CO2 (R08648, EC 2.2.1.6). Catalysed by acetolactate synthase I/II/III large subunit: DNFV4_01293, DNFV4_03522; acetolactate synthase I/III small subunit: DNFV4_01294.
7) (S)-2-Aceto-2-hydroxybutanoate <=> (R)-3-Hydroxy-3-methyl-2-oxopentanoate (R05069, EC 1.1.1.86). Catalysed by ketol-acid reductoisomerase: DNFV4_01295.
8) (R)-3-Hydroxy-3-methyl-2-oxopentanoate <=> (R)-2,3-Dihydroxy-3-methylpentanoate. (R)-2,3-Dihydroxy-3-methylpentanoate + NADP+ <=> (R)-3-Hydroxy-3-methyl-2-oxopentanoate + NADPH + H+ (R05068, EC 1.1.1.86). Catalysed by ketol-acid reductoisomerase: DNFV4_01295.
9) (R)-2,3-Dihydroxy-3-methylpentanoate <=> (S)-3-Methyl-2-oxopentanoic acid. (R)-2,3-Dihydroxy-3-methylpentanoate <=> (S)-3-Methyl-2-oxopentanoic acid + H2O (R05070, EC 4.2.1.9). Catalysed by dihydroxy-acid dehydratase: DNFV4_03601.
10) (S)-3-Methyl-2-oxopentanoic acid <=> L-Isoleucine. L-Isoleucine + 2-Oxoglutarate <=> (S)-3-Methyl-2-oxopentanoic acid + L-Glutamate (R02199, EC 2.6.1.42). Catalysed by branched-chain amino acid aminotransferase: DNFV4_01378, DNFV4_03001, DNFV4_03886.

## Reaction sequence 2
1) L-Aspartate <=> 4-Phospho-L-aspartate. ATP + L-Aspartate <=> ADP + 4-Phospho-L-aspartate (R00480, EC 2.7.2.4). Catalysed by aspartate kinase: DNFV4_04103.
2) 4-Phospho-L-aspartate <=> L-Aspartate 4-semialdehyde. L-Aspartate 4-semialdehyde + Orthophosphate + NADP+ <=> 4-Phospho-L-aspartate + NADPH + H+ (R02291, EC 1.2.1.11). Catalysed by aspartate-semialdehyde dehydrogenase: DNFV4_01302.
3) L-Aspartate 4-semialdehyde <=> (2S,4S)-4-Hydroxy-2,3,4,5-tetrahydrodipicolinate. L-Aspartate 4-semialdehyde + Pyruvate <=> (2S,4S)-4-Hydroxy-2,3,4,5-tetrahydrodipicolinate + H2O (R10147, EC 4.3.3.7). Catalysed by 4-hydroxy-tetrahydrodipicolinate synthase: DNFV4_00771.
4) (2S,4S)-4-Hydroxy-2,3,4,5-tetrahydrodipicolinate <=> 2,3,4,5-Tetrahydrodipicolinate. 2,3,4,5-Tetrahydrodipicolinate + NAD+ + H2O <=> (2S,4S)-4-Hydroxy-2,3,4,5-tetrahydrodipicolinate + NADH + H+ (R04198, EC 1.17.1.8). Catalysed by 4-hydroxy-tetrahydrodipicolinate reductase: DNFV4_00770. Alternatively: 2,3,4,5-Tetrahydrodipicolinate + NADP+ + H2O <=> (2S,4S)-4-Hydroxy-2,3,4,5-tetrahydrodipicolinate + NADPH + H+ (R04199, EC 1.17.1.8). Catalysed by 4-hydroxy-tetrahydrodipicolinate reductase: DNFV4_00770.
5) 2,3,4,5-Tetrahydrodipicolinate <=> LL-2,6-Diaminoheptanedioate. LL-2,6-Diaminoheptanedioate + 2-Oxoglutarate <=> 2,3,4,5-Tetrahydrodipicolinate + L-Glutamate + H2O (R07613, EC 2.6.1.83). Catalysed by LL-diaminopimelate aminotransferase: DNFV4_00803.
6) LL-2,6-Diaminoheptanedioate <=> meso-2,6-Diaminoheptanedioate (R02735, EC 5.1.1.7). Catalysed by diaminopimelate epimerase: DNFV4_00898.
7) meso-2,6-Diaminoheptanedioate <=> L-Lysine. meso-2,6-Diaminoheptanedioate <=> L-Lysine + CO2 (R00451, EC 4.1.1.20). Catalysed by diaminopimelate decarboxylase: DNFV4_00772.

## Reaction sequence 3
1) Phosphoenolpyruvate + D-Erythrose 4-phosphate <=> 2-Dehydro-3-deoxy-D-arabino-heptonate 7-phosphate. Phosphoenolpyruvate + D-Erythrose 4-phosphate + H2O <=> 2-Dehydro-3-deoxy-D-arabino-heptonate 7-phosphate + Orthophosphate (R01826, EC 2.5.1.54). Catalysed by 3-deoxy-7-phosphoheptulonate synthase: DNFV4_03058; 3-deoxy-7-phosphoheptulonate synthase: DNFV4_00639.
2) 2-Dehydro-3-deoxy-D-arabino-heptonate 7-phosphate <=> 3-Dehydroquinate. 2-Dehydro-3-deoxy-D-arabino-heptonate 7-phosphate <=> 3-Dehydroquinate + Orthophosphate (R03083, EC 4.2.3.4). Catalysed by 3-dehydroquinate synthase: DNFV4_01700.
3) 3-Dehydroquinate <=> 3-Dehydroshikimate. 3-Dehydroquinate <=> 3-Dehydroshikimate + H2O (R03084, EC 4.2.1.10). Catalysed by 3-dehydroquinate dehydratase II: DNFV4_02838.
4) 3-Dehydroshikimate <=> Shikimate. Shikimate + NADP+ <=> 3-Dehydroshikimate + NADPH + H+ (R02413, EC 1.1.1.25). Catalysed by shikimate dehydrogenase: DNFV4_00665.
5) Shikimate <=> Shikimate 3-phosphate. ATP + Shikimate <=> ADP + Shikimate 3-phosphate (R02412, EC 2.7.1.71). Catalysed by shikimate kinase: DNFV4_00666.
6) Shikimate 3-phosphate <=> 5-O-(1-Carboxyvinyl)-3-phosphoshikimate. Phosphoenolpyruvate + Shikimate 3-phosphate <=> Orthophosphate + 5-O-(1-Carboxyvinyl)-3-phosphoshikimate (R03460, EC 2.5.1.19). Catalysed by 3-phosphoshikimate 1-carboxyvinyltransferase: DNFV4_00641.
7) 5-O-(1-Carboxyvinyl)-3-phosphoshikimate <=> Chorismate. 5-O-(1-Carboxyvinyl)-3-phosphoshikimate <=> Chorismate + Orthophosphate (R01714, EC 4.2.3.5). Catalysed by chorismate synthase: DNFV4_01773.

## Reaction sequence 4
1) Chorismate <=> Anthranilate. Chorismate + Ammonia <=> Anthranilate + Pyruvate + H2O (R00985, EC 4.1.3.27). Catalysed by anthranilate synthase component I: DNFV4_02366; anthranilate synthase component II: DNFV4_02367. Alternatively: Chorismate + L-Glutamine <=> Anthranilate + Pyruvate + L-Glutamate (R00986, EC 4.1.3.27). Catalysed by anthranilate synthase component I: DNFV4_02366; anthranilate synthase component II: DNFV4_02367.
2) Anthranilate <=> N-(5-Phospho-D-ribosyl)anthranilate. N-(5-Phospho-D-ribosyl)anthranilate + Diphosphate <=> Anthranilate + 5-Phospho-alpha-D-ribose 1-diphosphate (R01073, EC 2.4.2.18). Catalysed by anthranilate phosphoribosyltransferase: DNFV4_00627, DNFV4_02368.
3) N-(5-Phospho-D-ribosyl)anthranilate <=> 1-(2-Carboxyphenylamino)-1-deoxy-D-ribulose 5-phosphate (R03509, EC 5.3.1.24). Catalysed by phosphoribosylanthranilate isomerase: DNFV4_02371.
4) 1-(2-Carboxyphenylamino)-1-deoxy-D-ribulose 5-phosphate <=> Indoleglycerol phosphate. 1-(2-Carboxyphenylamino)-1-deoxy-D-ribulose 5-phosphate <=> Indoleglycerol phosphate + CO2 + H2O (R03508, EC 4.1.1.48). Catalysed by indole-3-glycerol phosphate synthase: DNFV4_02369.
5) Indoleglycerol phosphate <=> L-Tryptophan. L-Serine + Indoleglycerol phosphate <=> L-Tryptophan + D-Glyceraldehyde 3-phosphate + H2O (R02722, EC 4.2.1.20). Catalysed by tryptophan synthase alpha chain: DNFV4_02373; tryptophan synthase beta chain: DNFV4_02372.

## Reaction sequence 5
1) L-Aspartate <=> 4-Phospho-L-aspartate. Reaction R00480 (DNFV4_04103), as in step 1 of reaction sequence 2.
2) 4-Phospho-L-aspartate <=> L-Aspartate 4-semialdehyde. Reaction R02291 (DNFV4_01302), as in step 2 of reaction sequence 2.
3) L-Aspartate 4-semialdehyde <=> L-Homoserine. L-Homoserine + NAD+ <=> L-Aspartate 4-semialdehyde + NADH + H+ (R01773, EC 1.1.1.3). Catalysed by homoserine dehydrogenase: DNFV4_04106. Alternatively: L-Homoserine + NADP+ <=> L-Aspartate 4-semialdehyde + NADPH + H+ (R01775, EC 1.1.1.3). Catalysed by homoserine dehydrogenase: DNFV4_04106.
4) L-Homoserine <=> O-Phospho-L-homoserine. ATP + L-Homoserine <=> ADP + O-Phospho-L-homoserine (R01771, EC 2.7.1.39). Catalysed by phosphoserine / homoserine phosphotransferase: DNFV4_04059.
5) O-Phospho-L-homoserine <=> L-Threonine. O-Phospho-L-homoserine + H2O <=> L-Threonine + Orthophosphate (R01466, EC 4.2.3.1). Catalysed by threonine synthase: DNFV4_02271, DNFV4_04105.

## Reaction sequence 6
1) D-Glucose 1-phosphate <=> ADP-glucose. ATP + D-Glucose 1-phosphate <=> Diphosphate + ADP-glucose (R00948, EC 2.7.7.27). Catalysed by glucose-1-phosphate adenylyltransferase: DNFV4_02253, DNFV4_04216.
2) ADP-glucose <=> Amylose. ADP-glucose + Amylose <=> ADP + Amylose (R02421, EC 2.4.1.21). Catalysed by starch synthase: DNFV4_03022.
3) Amylose <=> Starch (R02110, EC 2.4.1.18). Catalysed by 1,4-alpha-glucan branching enzyme: DNFV4_03542, DNFV4_04206.
4) Starch <=> Maltodextrin. Starch + n H2O <=> (n+1) Maltodextrin (R11261, EC 3.2.1.68). Catalysed by isoamylase: DNFV4_04228.
5) Maltodextrin <=> 1-alpha-D-[(1->4)-alpha-D-Glucosyl](n-1)-alpha-D-glucopyranoside (R01824, EC 5.4.99.15). Catalysed by (1->4)-alpha-D-glucan 1-alpha-D-glucosylmutase: DNFV4_04215.
6) 1-alpha-D-[(1->4)-alpha-D-Glucosyl](n-1)-alpha-D-glucopyranoside <=> alpha,alpha-Trehalose. 1-alpha-D-[(1->4)-alpha-D-Glucosyl](n-1)-alpha-D-glucopyranoside + H2O <=> alpha,alpha-Trehalose + Maltodextrin (R11256, EC 3.2.1.141). Catalysed by maltooligosyltrehalose trehalohydrolase: DNFV4_04227.

## Reaction sequence 7
1) Ammonia <=> L-Glutamine. ATP + L-Glutamate + Ammonia <=> ADP + Orthophosphate + L-Glutamine (R00253, EC 6.3.1.2). Catalysed by glutamine synthetase: DNFV4_01709.
2) L-Glutamine <=> Carbamoyl phosphate. 2 ATP + L-Glutamine + HCO3- + H2O <=> 2 ADP + Orthophosphate + L-Glutamate + Carbamoyl phosphate (R00575, EC 6.3.5.5). Catalysed by carbamoyl-phosphate synthase large subunit: DNFV4_02939; carbamoyl-phosphate synthase small subunit: DNFV4_02942.
3) Carbamoyl phosphate <=> L-Citrulline. Carbamoyl phosphate + L-Ornithine <=> Orthophosphate + L-Citrulline (R01398, EC 2.1.3.3). Catalysed by ornithine carbamoyltransferase: DNFV4_00776.
4) L-Citrulline <=> N-(L-Arginino)succinate. ATP + L-Citrulline + L-Aspartate <=> AMP + Diphosphate + N-(L-Arginino)succinate (R01954, EC 6.3.4.5). Catalysed by argininosuccinate synthase: DNFV4_00775.
5) N-(L-Arginino)succinate <=> L-Arginine. N-(L-Arginino)succinate <=> Fumarate + L-Arginine (R01086, EC 4.3.2.1). Catalysed by argininosuccinate lyase: DNFV4_00774.
6) L-Arginine <=> CO2 + Ammonia. L-Arginine + 2 H2O <=> L-Ornithine + CO2 + 2 Ammonia (R13308, EC 3.5.3.27). Catalysed by arginine dihydrolase: DNFV4_00826.

## Reaction sequence 8
1) L-Valine <=> 3-Methyl-2-oxobutanoic acid. Reaction R01214 (DNFV4_01378, DNFV4_03001, DNFV4_03886), as in step 5 of reaction sequence 1.
2) 3-Methyl-2-oxobutanoic acid <=> 2-Dehydropantoate. 5,10-Methylenetetrahydrofolate + 3-Methyl-2-oxobutanoic acid + H2O <=> Tetrahydrofolate + 2-Dehydropantoate (R01226, EC 2.1.2.11). Catalysed by 3-methyl-2-oxobutanoate hydroxymethyltransferase: DNFV4_01085.
3) 2-Dehydropantoate <=> (R)-Pantoate. (R)-Pantoate + NADP+ <=> 2-Dehydropantoate + NADPH + H+ (R02472, EC 1.1.1.169). Catalysed by 2-dehydropantoate 2-reductase: DNFV4_02206.
4) New starting compound: L-Aspartate <=> beta-Alanine. L-Aspartate <=> beta-Alanine + CO2 (R00489, EC 4.1.1.11). Catalysed by aspartate 1-decarboxylase: DNFV4_03034.
5) (R)-Pantoate + beta-Alanine <=> Pantothenate. ATP + (R)-Pantoate + beta-Alanine <=> AMP + Diphosphate + Pantothenate (R02473, EC 6.3.2.1). Catalysed by pantoate--beta-alanine ligase: DNFV4_00801.

## Reaction sequence 9
1) 3-Methyl-2-oxobutanoic acid + Acetyl-CoA <=> alpha-Isopropylmalate. alpha-Isopropylmalate + CoA <=> Acetyl-CoA + 3-Methyl-2-oxobutanoic acid + H2O (R01213, EC 2.3.3.13). Catalysed by 2-isopropylmalate synthase: DNFV4_01298, DNFV4_04102.
2) alpha-Isopropylmalate <=> (2R,3S)-3-Isopropylmalate. alpha-Isopropylmalate <=> 2-Isopropylmaleate + H2O (R03968, EC 4.2.1.33). Catalysed by 3-isopropylmalate/(R)-2-methylmalate dehydratase large subunit: DNFV4_04612; 3-isopropylmalate/(R)-2-methylmalate dehydratase small subunit: DNFV4_04613. Then: (2R,3S)-3-Isopropylmalate <=> 2-Isopropylmaleate + H2O (R04001, EC 4.2.1.33). Catalysed by 3-isopropylmalate/(R)-2-methylmalate dehydratase large subunit: DNFV4_04612; 3-isopropylmalate/(R)-2-methylmalate dehydratase small subunit: DNFV4_04613.
3) (2R,3S)-3-Isopropylmalate => 4-Methyl-2-oxopentanoate. (2R,3S)-3-Isopropylmalate + NAD+ <=> (2S)-2-Isopropyl-3-oxosuccinate + NADH + H+ (R04426, EC 1.1.1.85). Catalysed by 3-isopropylmalate dehydrogenase: DNFV4_01300. Then: 4-Methyl-2-oxopentanoate + CO2 <=> (2S)-2-Isopropyl-3-oxosuccinate (R01652). Non-enzymatic.

## Reaction sequence 10
1) D-Glucose 1-phosphate <=> dTDP-glucose. dTTP + D-Glucose 1-phosphate <=> Diphosphate + dTDP-glucose (R02328, EC 2.7.7.24). Catalysed by glucose-1-phosphate thymidylyltransferase: DNFV4_03002, DNFV4_03120.
2) dTDP-glucose <=> dTDP-4-oxo-6-deoxy-D-glucose. dTDP-glucose <=> dTDP-4-oxo-6-deoxy-D-glucose + H2O (R06513, EC 4.2.1.46). Catalysed by dTDP-glucose 4,6-dehydratase: DNFV4_02989, DNFV4_03009, DNFV4_03107.
3) dTDP-4-oxo-6-deoxy-D-glucose <=> dTDP-4-dehydro-beta-L-rhamnose (R06514, EC 5.1.3.13). Catalysed by dTDP-4-dehydrorhamnose 3,5-epimerase: DNFV4_03973.
4) dTDP-4-dehydro-beta-L-rhamnose <=> dTDP-L-rhamnose. dTDP-L-rhamnose + NADP+ <=> dTDP-4-dehydro-beta-L-rhamnose + NADPH + H+ (R02777, EC 1.1.1.133). Catalysed by dTDP-4-dehydrorhamnose reductase: DNFV4_03104, DNFV4_04636.

## Reaction sequence 11
1) L-Serine <=> O-Acetyl-L-serine. L-Serine + Acetyl-CoA <=> O-Acetyl-L-serine + CoA (R00586, EC 2.3.1.30). Catalysed by serine O-acetyltransferase: DNFV4_03074.
2) O-Acetyl-L-serine + Hydrogen sulfide <=> L-Cysteine. O-Acetyl-L-serine + Hydrogen sulfide <=> L-Cysteine + Acetate (R00897, EC 2.5.1.47). Catalysed by cysteine synthase: DNFV4_02273.

## Reaction sequence 12 (genes listed for only part of it)
1) 5-Phospho-alpha-D-ribose 1-diphosphate <=> 1-(5-Phospho-D-ribosyl)-ATP. 1-(5-Phospho-D-ribosyl)-ATP + Diphosphate <=> ATP + 5-Phospho-alpha-D-ribose 1-diphosphate (R01071, EC 2.4.2.17). Catalysed by ATP phosphoribosyltransferase: DNFV4_01275; ATP phosphoribosyltransferase regulatory subunit: DNFV4_03624.
2) 1-(5-Phospho-D-ribosyl)-ATP <=> Phosphoribosyl-AMP. 1-(5-Phospho-D-ribosyl)-ATP + H2O <=> Phosphoribosyl-AMP + Diphosphate (R04035, EC 3.6.1.31). Catalysed by phosphoribosyl-AMP cyclohydrolase / phosphoribosyl-ATP pyrophosphohydrolase: DNFV4_01282.
3) Phosphoribosyl-AMP <=> 5-(5-Phospho-D-ribosylaminoformimino)-1-(5-phosphoribosyl)-imidazole-4-carboxamide. Phosphoribosyl-AMP + H2O <=> 5-(5-Phospho-D-ribosylaminoformimino)-1-(5-phosphoribosyl)-imidazole-4-carboxamide (R04037, EC 3.5.4.19). Catalysed by phosphoribosyl-AMP cyclohydrolase / phosphoribosyl-ATP pyrophosphohydrolase: DNFV4_01282.
4) 5-(5-Phospho-D-ribosylaminoformimino)-1-(5-phosphoribosyl)-imidazole-4-carboxamide <=> N-(5'-Phospho-D-1'-ribulosylformimino)-5-amino-1-(5''-phospho-D-ribosyl)-4-imidazolecarboxamide (R04640, EC 5.3.1.16). Catalysed by phosphoribosylformimino-5-aminoimidazole carboxamide ribotide isomerase: DNFV4_01280.
5) N-(5'-Phospho-D-1'-ribulosylformimino)-5-amino-1-(5''-phospho-D-ribosyl)-4-imidazolecarboxamide <=> D-erythro-1-(Imidazol-4-yl)glycerol 3-phosphate. N-(5'-Phospho-D-1'-ribulosylformimino)-5-amino-1-(5''-phospho-D-ribosyl)-4-imidazolecarboxamide + L-Glutamine <=> D-erythro-1-(Imidazol-4-yl)glycerol 3-phosphate + 1-(5'-Phosphoribosyl)-5-amino-4-imidazolecarboxamide + L-Glutamate (R04558, EC 4.3.2.10). Catalysed by imidazole glycerol-phosphate synthase subunit HisF: DNFV4_01281; imidazole glycerol-phosphate synthase subunit HisH: DNFV4_01278.
6) D-erythro-1-(Imidazol-4-yl)glycerol 3-phosphate <=> 3-(Imidazol-4-yl)-2-oxopropyl phosphate. D-erythro-1-(Imidazol-4-yl)glycerol 3-phosphate <=> 3-(Imidazol-4-yl)-2-oxopropyl phosphate + H2O (R03457, EC 4.2.1.19). Catalysed by imidazoleglycerol-phosphate dehydratase: DNFV4_01277.
7) 3-(Imidazol-4-yl)-2-oxopropyl phosphate <=> L-Histidinol phosphate. L-Histidinol phosphate + 2-Oxoglutarate <=> 3-(Imidazol-4-yl)-2-oxopropyl phosphate + L-Glutamate (R03243, EC 2.6.1.9). Catalysed by histidinol-phosphate aminotransferase: DNFV4_00638.
8) L-Histidinol phosphate <=> L-Histidinol. Reaction R03013. No gene is listed for this step.
9) L-Histidinol <=> L-Histidinal. L-Histidinol + NAD+ <=> L-Histidinal + NADH + H+ (R03012, EC 1.1.1.23). Catalysed by histidinol dehydrogenase: DNFV4_01276.
10) L-Histidinal <=> L-Histidine. L-Histidinal + H2O + NAD+ <=> L-Histidine + NADH + H+ (R01163, EC 1.1.1.23). Catalysed by histidinol dehydrogenase: DNFV4_01276.

## Reaction sequence 13 (genes listed for only part of it)
1) L-Glutamate <=> L-Glutamyl-tRNA(Glu). tRNA(Glu) + L-Glutamate + ATP <=> L-Glutamyl-tRNA(Glu) + Diphosphate + AMP (R05578, EC 6.1.1.17). Catalysed by glutamyl-tRNA synthetase: DNFV4_03948.
2) L-Glutamyl-tRNA(Glu) <=> (S)-4-Amino-5-oxopentanoate. L-Glutamyl-tRNA(Glu) + NADPH + H+ <=> (S)-4-Amino-5-oxopentanoate + tRNA(Glu) + NADP+ (R04109, EC 1.2.1.70). Catalysed by glutamyl-tRNA reductase: DNFV4_02667.
3) (S)-4-Amino-5-oxopentanoate <=> 5-Aminolevulinate. 5-Aminolevulinate <=> (S)-4-Amino-5-oxopentanoate (R02272, EC 5.4.3.8). Catalysed by glutamate-1-semialdehyde 2,1-aminomutase: DNFV4_04550.
4) 5-Aminolevulinate <=> Porphobilinogen. 2 5-Aminolevulinate <=> Porphobilinogen + 2 H2O (R00036, EC 4.2.1.24). Catalysed by porphobilinogen synthase: DNFV4_02671.
5) Porphobilinogen <=> Hydroxymethylbilane. 4 Porphobilinogen + H2O <=> Hydroxymethylbilane + 4 Ammonia (R00084, EC 2.5.1.61). Catalysed by hydroxymethylbilane synthase: DNFV4_02668.
6) Hydroxymethylbilane <=> Uroporphyrinogen III. Hydroxymethylbilane <=> Uroporphyrinogen III + H2O (R03165, EC 4.2.1.75). Catalysed by uroporphyrinogen-III synthase: DNFV4_04168; uroporphyrinogen III methyltransferase / synthase: DNFV4_02669.
7) Uroporphyrinogen III <=> Coproporphyrinogen III. Uroporphyrinogen III <=> Coproporphyrinogen III + 4 CO2 (R03197, EC 4.1.1.37). Catalysed by uroporphyrinogen decarboxylase: DNFV4_01530.
8) Coproporphyrinogen III <=> Protoporphyrinogen IX. Reaction R03220 or R06895. No gene is listed for this step.
9) Protoporphyrinogen IX <=> Protoporphyrin. Protoporphyrinogen IX + 3 Oxygen <=> Protoporphyrin + 3 Hydrogen peroxide (R03222, EC 1.3.3.4). Catalysed by protoporphyrinogen/coproporphyrinogen III oxidase: DNFV4_01532.
10) Protoporphyrin <=> Heme. Protoporphyrin + Fe2+ <=> Heme + 2 H+ (R00310, EC 4.98.1.1). Catalysed by protoporphyrin/coproporphyrin ferrochelatase: DNFV4_01531.

## Reaction sequence 14 (genes listed for only part of it)
1) GTP <=> 2,5-Diamino-6-(5-phospho-D-ribosylamino)pyrimidin-4(3H)-one. GTP + 4 H2O <=> Formate + 2,5-Diamino-6-(5-phospho-D-ribosylamino)pyrimidin-4(3H)-one + 2 Orthophosphate (R00425, EC 3.5.4.25). Catalysed by 3,4-dihydroxy 2-butanone 4-phosphate synthase / GTP cyclohydrolase II: DNFV4_01732.
2) 2,5-Diamino-6-(5-phospho-D-ribosylamino)pyrimidin-4(3H)-one <=> 5-Amino-6-(5'-phosphoribosylamino)uracil. 2,5-Diamino-6-(5-phospho-D-ribosylamino)pyrimidin-4(3H)-one + H2O <=> 5-Amino-6-(5'-phosphoribosylamino)uracil + Ammonia (R03459, EC 3.5.4.26). Catalysed by diaminohydroxyphosphoribosylaminopyrimidine deaminase / 5-amino-6-(5-phosphoribosylamino)uracil reductase: DNFV4_02792.
3) 5-Amino-6-(5'-phosphoribosylamino)uracil <=> 5-Amino-6-(5'-phospho-D-ribitylamino)uracil. 5-Amino-6-(5'-phospho-D-ribitylamino)uracil + NADP+ <=> 5-Amino-6-(5'-phosphoribosylamino)uracil + NADPH + H+ (R03458, EC 1.1.1.193). Catalysed by diaminohydroxyphosphoribosylaminopyrimidine deaminase / 5-amino-6-(5-phosphoribosylamino)uracil reductase: DNFV4_02792.
4) 5-Amino-6-(5'-phospho-D-ribitylamino)uracil <=> 5-Amino-6-(1-D-ribitylamino)uracil. Reaction R07280. No gene is listed for this step.
5) New starting compound: D-Ribulose 5-phosphate <=> L-3,4-Dihydroxybutan-2-one 4-phosphate. D-Ribulose 5-phosphate <=> L-3,4-Dihydroxybutan-2-one 4-phosphate + Formate (R07281, EC 4.1.99.12). Catalysed by 3,4-dihydroxy 2-butanone 4-phosphate synthase / GTP cyclohydrolase II: DNFV4_01732.
6) 5-Amino-6-(1-D-ribitylamino)uracil + L-3,4-Dihydroxybutan-2-one 4-phosphate <=> 6,7-Dimethyl-8-(D-ribityl)lumazine. 5-Amino-6-(1-D-ribitylamino)uracil + L-3,4-Dihydroxybutan-2-one 4-phosphate <=> 6,7-Dimethyl-8-(D-ribityl)lumazine + 2 H2O + Orthophosphate (R04457, EC 2.5.1.78). Catalysed by 6,7-dimethyl-8-ribityllumazine synthase: DNFV4_01733.
7) 6,7-Dimethyl-8-(D-ribityl)lumazine <=> Riboflavin. 2 6,7-Dimethyl-8-(D-ribityl)lumazine <=> Riboflavin + 5-Amino-6-(1-D-ribitylamino)uracil (R00066, EC 2.5.1.9). Catalysed by riboflavin synthase: DNFV4_02799.
8) Riboflavin <=> FMN. ATP + Riboflavin <=> ADP + FMN (R00549, EC 2.7.1.26). Catalysed by riboflavin kinase / FMN adenylyltransferase: DNFV4_02672.
9) FMN <=> FAD. ATP + FMN <=> Diphosphate + FAD (R00161, EC 2.7.7.2). Catalysed by riboflavin kinase / FMN adenylyltransferase: DNFV4_02672.

## Reaction sequence 15 (genes listed for only part of it)
1) D-Glyceraldehyde 3-phosphate + Pyruvate <=> 1-Deoxy-D-xylulose 5-phosphate. Pyruvate + D-Glyceraldehyde 3-phosphate <=> 1-Deoxy-D-xylulose 5-phosphate + CO2 (R05636, EC 2.2.1.7). Catalysed by 1-deoxy-D-xylulose-5-phosphate synthase: DNFV4_01149.
2) 1-Deoxy-D-xylulose 5-phosphate <=> 2-C-Methyl-D-erythritol 4-phosphate. 2-C-Methyl-D-erythritol 4-phosphate + NADP+ <=> 1-Deoxy-D-xylulose 5-phosphate + NADPH + H+ (R05688, EC 1.1.1.267). Catalysed by 1-deoxy-D-xylulose-5-phosphate reductoisomerase: DNFV4_01833.
3) 2-C-Methyl-D-erythritol 4-phosphate <=> 4-(Cytidine 5'-diphospho)-2-C-methyl-D-erythritol. 2-C-Methyl-D-erythritol 4-phosphate + CTP <=> 4-(Cytidine 5'-diphospho)-2-C-methyl-D-erythritol + Diphosphate (R05633, EC 2.7.7.60). Catalysed by 2-C-methyl-D-erythritol 4-phosphate cytidylyltransferase: DNFV4_03076.
4) 4-(Cytidine 5'-diphospho)-2-C-methyl-D-erythritol <=> 2-Phospho-4-(cytidine 5'-diphospho)-2-C-methyl-D-erythritol. 4-(Cytidine 5'-diphospho)-2-C-methyl-D-erythritol + ATP <=> 2-Phospho-4-(cytidine 5'-diphospho)-2-C-methyl-D-erythritol + ADP (R05634, EC 2.7.1.148). Catalysed by 4-diphosphocytidyl-2-C-methyl-D-erythritol kinase: DNFV4_01048.
5) 2-Phospho-4-(cytidine 5'-diphospho)-2-C-methyl-D-erythritol <=> 2-C-Methyl-D-erythritol 2,4-cyclodiphosphate. 2-Phospho-4-(cytidine 5'-diphospho)-2-C-methyl-D-erythritol <=> 2-C-Methyl-D-erythritol 2,4-cyclodiphosphate + CMP (R05637, EC 4.6.1.12). Catalysed by 2-C-methyl-D-erythritol 2,4-cyclodiphosphate synthase: DNFV4_03075.
6) 2-C-Methyl-D-erythritol 2,4-cyclodiphosphate <=> 1-Hydroxy-2-methyl-2-butenyl 4-diphosphate. 2-C-Methyl-D-erythritol 2,4-cyclodiphosphate + 2 Reduced ferredoxin <=> 1-Hydroxy-2-methyl-2-butenyl 4-diphosphate + H2O + 2 Oxidized ferredoxin (R08689, EC 1.17.7.1). Catalysed by (E)-4-hydroxy-3-methylbut-2-enyl-diphosphate synthase: DNFV4_01150. Alternatively: 1-Hydroxy-2-methyl-2-butenyl 4-diphosphate + H2O + Oxidized flavodoxin <=> 2-C-Methyl-D-erythritol 2,4-cyclodiphosphate + Reduced flavodoxin (R10859, EC 1.17.7.3). Catalysed by (E)-4-hydroxy-3-methylbut-2-enyl-diphosphate synthase: DNFV4_01150.
7) 1-Hydroxy-2-methyl-2-butenyl 4-diphosphate <=> Isopentenyl diphosphate. 1-Hydroxy-2-methyl-2-butenyl 4-diphosphate + 2 Reduced ferredoxin + 2 H+ <=> Isopentenyl diphosphate + 2 Oxidized ferredoxin + H2O (R05884, EC 1.17.7.4). Catalysed by 4-hydroxy-3-methylbut-2-en-1-yl diphosphate reductase: DNFV4_01138.
8) Isopentenyl diphosphate <=> Dimethylallyl diphosphate. Reaction R01123. No gene is listed for this step.

## Reaction sequence 16 (genes listed for only part of it)
1) L-Glutamyl-tRNA(Glu) <=> (S)-4-Amino-5-oxopentanoate. Reaction R04109 (DNFV4_02667), as in step 2 of reaction sequence 13.
2) (S)-4-Amino-5-oxopentanoate <=> 5-Aminolevulinate. Reaction R02272 (DNFV4_04550), as in step 3 of reaction sequence 13.
3) 5-Aminolevulinate <=> Porphobilinogen. Reaction R00036 (DNFV4_02671), as in step 4 of reaction sequence 13.
4) Porphobilinogen <=> Hydroxymethylbilane. Reaction R00084 (DNFV4_02668), as in step 5 of reaction sequence 13.
5) Hydroxymethylbilane <=> Uroporphyrinogen III. Reaction R03165 (DNFV4_04168, DNFV4_02669), as in step 6 of reaction sequence 13.
6) Uroporphyrinogen III <=> Precorrin 2. 2 S-Adenosyl-L-methionine + Uroporphyrinogen III <=> 2 S-Adenosyl-L-homocysteine + Precorrin 2 (R03194, EC 2.1.1.107). Catalysed by uroporphyrinogen III methyltransferase / synthase: DNFV4_02669.
7) Precorrin 2 <=> Sirohydrochlorin. Precorrin 2 + NAD+ <=> Sirohydrochlorin + NADH + H+ (R03947, EC 1.3.1.76). Catalysed by precorrin-2 dehydrogenase: DNFV4_02645.
8) Sirohydrochlorin <=> Siroheme. Reaction R02864. No gene is listed for this step.

## Reaction sequence 17 (genes listed for only part of it)
1) Acetyl-CoA + Oxaloacetate <=> Citrate. Citrate + CoA <=> Acetyl-CoA + H2O + Oxaloacetate (R00351, EC 2.3.3.1). Catalysed by citrate synthase: DNFV4_00068, DNFV4_00333, DNFV4_02487.
2) Citrate <=> cis-Aconitate. Citrate <=> cis-Aconitate + H2O (R01325, EC 4.2.1.3). Catalysed by aconitate hydratase: DNFV4_01113.
3) cis-Aconitate <=> Isocitrate. Isocitrate <=> cis-Aconitate + H2O (R01900, EC 4.2.1.3). Catalysed by aconitate hydratase: DNFV4_01113.
4) Isocitrate <=> Glyoxylate. Reaction R00479. No gene is listed for this step.
5) Acetyl-CoA + Glyoxylate => (S)-Malate. Reaction R00472 or R00473 then R10612. No gene is listed for this step.
6) (S)-Malate <=> Oxaloacetate. (S)-Malate + NAD+ <=> Oxaloacetate + NADH + H+ (R00342, EC 1.1.1.37). Catalysed by malate dehydrogenase: DNFV4_03680.

## Reaction sequence 18
1) Dimethylallyl diphosphate + Isopentenyl diphosphate <=> Geranyl diphosphate. Dimethylallyl diphosphate + Isopentenyl diphosphate <=> Diphosphate + Geranyl diphosphate (R01658, EC 2.5.1.1). Catalysed by geranylgeranyl diphosphate synthase, type II: DNFV4_00977.
2) Geranyl diphosphate + Isopentenyl diphosphate <=> trans,trans-Farnesyl diphosphate. Geranyl diphosphate + Isopentenyl diphosphate <=> Diphosphate + trans,trans-Farnesyl diphosphate (R02003, EC 2.5.1.10). Catalysed by geranylgeranyl diphosphate synthase, type II: DNFV4_00977.
3) trans,trans-Farnesyl diphosphate + Isopentenyl diphosphate <=> Geranylgeranyl diphosphate. trans,trans-Farnesyl diphosphate + Isopentenyl diphosphate <=> Diphosphate + Geranylgeranyl diphosphate (R02061, EC 2.5.1.29). Catalysed by geranylgeranyl diphosphate synthase, type II: DNFV4_00977.

## Further reactions
trans,trans-Farnesyl diphosphate <=> Presqualene diphosphate. 2 trans,trans-Farnesyl diphosphate <=> Diphosphate + Presqualene diphosphate (R00702, EC 2.5.1.21). Catalysed by farnesyl-diphosphate farnesyltransferase: DNFV4_01587.
Presqualene diphosphate <=> Squalene. Presqualene diphosphate + NADPH + H+ <=> Diphosphate + Squalene + NADP+ (R02872, EC 2.5.1.21). Catalysed by farnesyl-diphosphate farnesyltransferase: DNFV4_01587.
Geranylgeranyl diphosphate <=> Prephytoene diphosphate. 2 Geranylgeranyl diphosphate <=> Diphosphate + Prephytoene diphosphate (R02065, EC 2.5.1.32). Catalysed by 15-cis-phytoene synthase: DNFV4_01883.
Prephytoene diphosphate <=> 15-cis-Phytoene. Prephytoene diphosphate <=> Diphosphate + 15-cis-Phytoene (R04218, EC 2.5.1.32). Catalysed by 15-cis-phytoene synthase: DNFV4_01883.
Acetyl-CoA <=> Acetoacetyl-CoA. 2 Acetyl-CoA <=> CoA + Acetoacetyl-CoA (R00238, EC 2.3.1.9). Catalysed by acetyl-CoA C-acetyltransferase: DNFV4_00344, DNFV4_00354.
(5S,6S)-6-Amino-5-hydroxycyclohexa-1,3-diene-1-carboxylate <=> (1R,6S)-6-Amino-5-oxocyclohex-2-ene-1-carboxylate (R09707, EC 5.3.3.17). Catalysed by trans-2,3-dihydro-3-hydroxyanthranilate isomerase: DNFV4_02634.
2-Phosphoglycolate <=> Glycolate. 2-Phosphoglycolate + H2O <=> Glycolate + Orthophosphate (R01334, EC 3.1.3.18). Catalysed by phosphoglycolate phosphatase: DNFV4_04540.
Glyoxylate + L-Glutamate <=> 2-Oxoglutarate + Glycine. Glycine + 2-Oxoglutarate <=> Glyoxylate + L-Glutamate (R00372, EC 2.6.1.44). Catalysed by alanine-glyoxylate transaminase / serine-glyoxylate transaminase / serine-pyruvate transaminase: DNFV4_01484.
Glycine <=> L-Serine. 5,10-Methylenetetrahydrofolate + Glycine + H2O <=> Tetrahydrofolate + L-Serine (R00945, EC 2.1.2.1). Catalysed by glycine hydroxymethyltransferase: DNFV4_00304.
L-Serine + Glyoxylate <=> Hydroxypyruvate + Glycine (R00588, EC 2.6.1.45). Catalysed by alanine-glyoxylate transaminase / serine-glyoxylate transaminase / serine-pyruvate transaminase: DNFV4_01484.
Glycine <=> Ammonia. Glycine + Tetrahydrofolate + NAD+ <=> 5,10-Methylenetetrahydrofolate + Ammonia + CO2 + NADH + H+ (R01221, EC 1.4.1.27). Catalysed by glycine cleavage system P protein (glycine dehydrogenase): DNFV4_00492; dihydrolipoyl dehydrogenase: DNFV4_02719, DNFV4_04269; glycine cleavage system T protein (aminomethyltransferase): DNFV4_00515; glycine cleavage system H protein: DNFV4_02718.
Demethylmenaquinol <=> Menaquinol. Demethylmenaquinol + S-Adenosyl-L-methionine <=> Menaquinol + S-Adenosyl-L-homocysteine (R09736, EC 2.1.1.163). Catalysed by demethylmenaquinone methyltransferase / 2-methoxy-6-polyprenyl-1,4-benzoquinol methylase: DNFV4_00874, DNFV4_04438.
4-Hydroxybenzoate + all-trans-Polyprenyl diphosphate <=> 4-Hydroxy-3-polyprenylbenzoate. all-trans-Polyprenyl diphosphate + 4-Hydroxybenzoate <=> 4-Hydroxy-3-polyprenylbenzoate + Diphosphate (R05000, EC 2.5.1.39). Catalysed by 4-hydroxybenzoate polyprenyltransferase: DNFV4_01168.
2-Methoxy-6-all-trans-polyprenyl-1,4-benzoquinol <=> 5-Methoxy-2-methyl-3-(all-trans-polyprenyl)benzene-1,4-diol. S-Adenosyl-L-methionine + 2-Methoxy-6-all-trans-polyprenyl-1,4-benzoquinol <=> S-Adenosyl-L-homocysteine + 5-Methoxy-2-methyl-3-(all-trans-polyprenyl)benzene-1,4-diol (R09737, EC 2.1.1.201). Catalysed by demethylmenaquinone methyltransferase / 2-methoxy-6-polyprenyl-1,4-benzoquinol methylase: DNFV4_00874, DNFV4_04438.
D-Fructose 6-phosphate <=> D-Mannose 6-phosphate. D-Mannose 6-phosphate <=> D-Fructose 6-phosphate (R00772, EC 5.3.1.8). Catalysed by mannose-1-phosphate guanylyltransferase / mannose-6-phosphate isomerase: DNFV4_03083.
D-Mannose 6-phosphate <=> D-Mannose 1-phosphate (R01818, EC 5.4.2.8). Catalysed by phosphomannomutase / phosphoglucomutase: DNFV4_03082.
D-Mannose 1-phosphate <=> GDP-mannose. GTP + D-Mannose 1-phosphate <=> Diphosphate + GDP-mannose (R00885, EC 2.7.7.13). Catalysed by mannose-1-phosphate guanylyltransferase: DNFV4_00097, DNFV4_01231, DNFV4_03494; mannose-1-phosphate guanylyltransferase / mannose-6-phosphate isomerase: DNFV4_03083.
Anthraniloyl-CoA <=> 2-Methylquinolin-4-ol. Anthraniloyl-CoA + 2 Malonyl-CoA <=> 2-Methylquinolin-4-ol + 3 CO2 + 3 CoA (R12049, EC 2.3.1.-). Catalysed by acyl carrier protein: DNFV4_01076, DNFV4_02889, DNFV4_04318.
Indoleglycerol phosphate <=> Indole. Indoleglycerol phosphate <=> Indole + D-Glyceraldehyde 3-phosphate (R02340, EC 4.2.1.20). Catalysed by tryptophan synthase alpha chain: DNFV4_02373; tryptophan synthase beta chain: DNFV4_02372.
L-Methionine <=> S-Adenosyl-L-methionine. Orthophosphate + Diphosphate + S-Adenosyl-L-methionine <=> ATP + L-Methionine + H2O (R00177, EC 2.5.1.6). Catalysed by S-adenosylmethionine synthetase: DNFV4_01125.
Phosphoenolpyruvate <=> 3-Phosphonopyruvate (R00661, EC 5.4.2.9). Catalysed by phosphoenolpyruvate phosphomutase: DNFV4_01001.
Chorismate <=> Prephenate (R01715, EC 5.4.99.5). Catalysed by chorismate mutase / prephenate dehydratase: DNFV4_00637.
Prephenate <=> Phenylpyruvate. Prephenate <=> Phenylpyruvate + H2O + CO2 (R01373, EC 4.2.1.51). Catalysed by chorismate mutase / prephenate dehydratase: DNFV4_00637.
Phenylpyruvate <=> L-Phenylalanine. L-Phenylalanine + 2-Oxoglutarate <=> Phenylpyruvate + L-Glutamate (R00694, EC 2.6.1.1, 2.6.1.9). Catalysed by aspartate aminotransferase: DNFV4_02917; histidinol-phosphate aminotransferase: DNFV4_00638.
Fe-coproporphyrin III <=> Heme. Fe-coproporphyrin III + 2 S-Adenosyl-L-methionine <=> Heme + 2 CO2 + 2 5'-Deoxyadenosine + 2 L-Methionine (R12002, EC 1.3.98.6). Catalysed by AdoMet-dependent heme synthase: DNFV4_00871.
L-Arogenate <=> L-Phenylalanine. L-Arogenate <=> L-Phenylalanine + H2O + CO2 (R00691, EC 4.2.1.51). Catalysed by chorismate mutase / prephenate dehydratase: DNFV4_00637.

Name of this pathway: Biosynthesis of secondary metabolites - Nitrospira tepida
KEGG pathway nti01110
Class: Pathway map
